One subsystem of iIT341 (areias03/tmCOM), a genome-scale metabolic model of Helicobacter pylori 26695: 4 reactions and 2 genes.

reaction | equation | compartment | EC | gene rule | PMID
purine-nucleoside phosphorylase (Deoxyguanosine) | Deoxyguanosine + Phosphate <=> Guanine + 2-Deoxy-D-ribose 1-phosphate | cytosol | 2.4.2.1 | HP1178 | -
purine-nucleoside phosphorylase (Guanosine) | Guanosine + Phosphate <=> alpha-D-Ribose 1-phosphate + Guanine | cytosol | 2.4.2.1 | HP1178 | -
guanine phosphoribosyltransferase | Guanine + 5-Phospho-alpha-D-ribose 1-diphosphate => Diphosphate + GMP | cytosol | 2.4.2.8 | HP0735 | -
hypoxanthine phosphoribosyltransferase (Hypoxanthine) | Hypoxanthine + 5-Phospho-alpha-D-ribose 1-diphosphate => Diphosphate + IMP | cytosol | 2.4.2.8 | HP0735 | -

Subsystem: Salvage pathway of GTP